BiGGr 562_17358: Transport, Inner Membrane (part 2 of 2)
Organism: Escherichia coli (genome 562.17358)
301 reactions and 272 genes.
The model file names no subsystems; reactions are grouped by the subsystem or pathway that their identifiers have in BiGG, VMH, KEGG or MetaCyc, so a group may be only a fragment of its pathway.

- ATP(4-) [cytosol] + H2O [cytosol] + isethionate [periplasm] -> ADP(3-) [cytosol] + hydron [cytosol] + isethionate [cytosol] + phosphate [cytosol]. isethionate transport via ABC system (periplasm), encoded by (EEFDBINF_00393 and EEFDBINF_00394 and EEFDBINF_00395) or (EEFDBINF_00994 and EEFDBINF_00995 and EEFDBINF_00997).
- myo-inositol [periplasm] + sodium(1+) [periplasm] -> myo-inositol [cytosol] + sodium(1+) [cytosol]. Na+/myo-inositol symporter (periplasm), encoded by EEFDBINF_04432.
- ATP(4-) [cytosol] + H2O [cytosol] + L-methionine (R)-S-oxide [periplasm] -> ADP(3-) [cytosol] + hydron [cytosol] + L-methionine (R)-S-oxide [cytosol] + phosphate [cytosol]. L-methionine R-oxide transport via ABC system (periplasm), no gene assigned.
- ATP(4-) [cytosol] + H2O [cytosol] + methanesulfonate [periplasm] -> ADP(3-) [cytosol] + hydron [cytosol] + methanesulfonate [cytosol] + phosphate [cytosol]. methanesulfonate transport via ABC system (periplasm), encoded by EEFDBINF_00994 and EEFDBINF_00997 and EEFDBINF_00995.
- ATP(4-) [cytosol] + H2O [cytosol] + maltose [periplasm] -> ADP(3-) [cytosol] + hydron [cytosol] + maltose [cytosol] + phosphate [cytosol]. maltose transport via ABC system (periplasm) (EC 3.6.3.19), encoded by EEFDBINF_04873 and EEFDBINF_04876 and EEFDBINF_04872 and EEFDBINF_04874.
- alpha-D-mannose 6-phosphate(2-) [periplasm] + 2 phosphate [cytosol] -> alpha-D-mannose 6-phosphate(2-) [cytosol] + 2 phosphate [periplasm]. Mannose-6-phosphate transport via phosphate antiport (periplasm), encoded by EEFDBINF_04419.
- 2-(alpha-D-mannosyl)-D-glycerate [periplasm] + phosphonatoenolpyruvate [cytosol] -> 2-O-(6-phospho-alpha-D-mannosyl)-D-glycerate [cytosol] + pyruvate [cytosol]. 2-O-alpha-mannosyl-D-glycerate transport via PEP:Pyr PTS (periplasm), encoded by EEFDBINF_03011 and EEFDBINF_00750 and EEFDBINF_03012.
- ATP(4-) [cytosol] + cobinamide [periplasm] + H2O [cytosol] -> ADP(3-) [cytosol] + cobinamide [cytosol] + hydron [cytosol] + phosphate [cytosol]. Cobinamide transport via ABC system (uptake, periplasm) (EC 3.6.3.33), encoded by EEFDBINF_02004 and EEFDBINF_00155 and EEFDBINF_02002.
- D-mannitol [periplasm] + phosphonatoenolpyruvate [cytosol] -> D-mannitol 1-phosphate(2-) [cytosol] + pyruvate [cytosol]. mannitol transport via PEP:Pyr PTS (periplasm), encoded by (EEFDBINF_03011 and EEFDBINF_04325 and EEFDBINF_03012) or (EEFDBINF_03011 and EEFDBINF_03577 and EEFDBINF_03576 and EEFDBINF_03012) or (EEFDBINF_03011 and EEFDBINF_03296 and EEFDBINF_03294 and EEFDBINF_03295 and EEFDBINF_03012).
- NMN(-) [periplasm] -> NMN(-) [cytosol]. NMN permease (periplasm), encoded by EEFDBINF_00771.
- sodium(1+) [periplasm] + (R)-pantothenate [periplasm] -> sodium(1+) [cytosol] + (R)-pantothenate [cytosol]. Pantothenate sodium symporter (periplasm), encoded by EEFDBINF_03982.
- ATP(4-) [cytosol] + H2O [cytosol] + L-proline [periplasm] -> ADP(3-) [cytosol] + hydron [cytosol] + phosphate [cytosol] + L-proline [cytosol]. L-proline transport via ABC system (periplasm), encoded by EEFDBINF_03270 and EEFDBINF_03271 and EEFDBINF_03272.
- sodium(1+) [periplasm] + L-proline [periplasm] -> sodium(1+) [cytosol] + L-proline [cytosol]. Na+/Proline-L symporter (periplasm), encoded by EEFDBINF_01117.
- ATP(4-) [cytosol] + H2O [cytosol] + 1,4-butanediammonium [periplasm] -> ADP(3-) [cytosol] + hydron [cytosol] + phosphate [cytosol] + 1,4-butanediammonium [cytosol]. putrescine transport via ABC system (periplasm) (EC 3.6.3.31), encoded by (EEFDBINF_00915 and EEFDBINF_00916 and EEFDBINF_00918 and EEFDBINF_00917) or (EEFDBINF_01628 and EEFDBINF_01626 and EEFDBINF_01627 and EEFDBINF_01625) or (EEFDBINF_01351 and EEFDBINF_01352 and EEFDBINF_01296 and EEFDBINF_01295).
- cobamamide [periplasm] + ATP(4-) [cytosol] + H2O [cytosol] -> cobamamide [cytosol] + ADP(3-) [cytosol] + hydron [cytosol] + phosphate [cytosol]. Adenosylcobalamin transport via ABC system (periplasm), encoded by EEFDBINF_02002 and EEFDBINF_00155 and EEFDBINF_02004.
- ATP(4-) [cytosol] + (R)-carnitine [periplasm] + H2O [cytosol] -> ADP(3-) [cytosol] + (R)-carnitine [cytosol] + hydron [cytosol] + phosphate [cytosol]. L-carnitine transport via ABC system (periplasm), encoded by EEFDBINF_03272 and EEFDBINF_03270 and EEFDBINF_03271.
- ATP(4-) [cytosol] + (E)-4-(trimethylammonio)but-2-enoate [periplasm] + H2O [cytosol] -> ADP(3-) [cytosol] + (E)-4-(trimethylammonio)but-2-enoate [cytosol] + hydron [cytosol] + phosphate [cytosol]. crotonobetaine transport via ABC system (periplasm), encoded by EEFDBINF_03271 and EEFDBINF_03270 and EEFDBINF_03272.
- ATP(4-) [cytosol] + H2O [cytosol] + D-ribofuranose [periplasm] -> ADP(3-) [cytosol] + hydron [cytosol] + phosphate [cytosol] + D-ribofuranose [cytosol]. D-ribose transport via ABC system (periplasm) (EC 3.6.3.17), encoded by (EEFDBINF_05309 and EEFDBINF_05307 and EEFDBINF_05308 and EEFDBINF_05310) or (EEFDBINF_04512 and EEFDBINF_04513 and EEFDBINF_04511 and EEFDBINF_04510).
- sn-glycerol 3-phosphate(2-) [periplasm] + phosphate [cytosol] -> sn-glycerol 3-phosphate(2-) [cytosol] + phosphate [periplasm]. Glycerol-3-phosphate : phosphate antiporter (periplasm), encoded by EEFDBINF_02731.
- glycolate [periplasm] + sodium(1+) [periplasm] -> glycolate [cytosol] + sodium(1+) [cytosol]. glycolate transport via sodium symport (periplasm), encoded by EEFDBINF_04969.
- glycerol [cytosol] <-> glycerol [periplasm]. glycerol transport via channel (periplasm), encoded by EEFDBINF_04697.
- H2O [periplasm] <-> H2O [cytosol]. H2O transport via diffusion (periplasm), encoded by EEFDBINF_00936.
- ATP(4-) [cytosol] + L-glutamine [periplasm] + H2O [cytosol] -> ADP(3-) [cytosol] + L-glutamine [cytosol] + hydron [cytosol] + phosphate [cytosol]. L-glutamine transport via ABC system (periplasm) (EC 3.6.3.21), encoded by EEFDBINF_00872 and EEFDBINF_00870 and EEFDBINF_00871.
- ATP(4-) [cytosol] + L-glutamate(1-) [periplasm] + H2O [cytosol] -> ADP(3-) [cytosol] + L-glutamate(1-) [cytosol] + hydron [cytosol] + phosphate [cytosol]. L-glutamate transport via ABC system (periplasm) (EC 3.6.3.21), encoded by EEFDBINF_00680 and EEFDBINF_00682 and EEFDBINF_00681 and EEFDBINF_00679.
- ATP(4-) [cytosol] + H2O [cytosol] + L-histidine zwitterion [periplasm] -> ADP(3-) [cytosol] + hydron [cytosol] + L-histidine zwitterion [cytosol] + phosphate [cytosol]. L-histidine transport via ABC system (periplasm) (EC 3.6.3.21), encoded by EEFDBINF_02796 and EEFDBINF_02795 and EEFDBINF_02797 and EEFDBINF_02798.
- L-glutamate(1-) [periplasm] + sodium(1+) [periplasm] -> L-glutamate(1-) [cytosol] + sodium(1+) [cytosol]. Na+/glutamate symport (periplasm), encoded by EEFDBINF_04403.
- D-glyceraldehyde [periplasm] <-> D-glyceraldehyde [cytosol]. Glyceraldehyde facilitated diffusion (periplasm), encoded by EEFDBINF_04697.
- D-glucopyranose [periplasm] + phosphonatoenolpyruvate [cytosol] -> D-glucopyranose 6-phosphate(2-) [cytosol] + pyruvate [cytosol]. D-glucose transport via PEP:Pyr PTS (periplasm), encoded by (EEFDBINF_01911 and EEFDBINF_03011 and EEFDBINF_03013 and EEFDBINF_03012) or (EEFDBINF_01273 and EEFDBINF_03012 and EEFDBINF_03011 and EEFDBINF_03013) or (EEFDBINF_02141 and EEFDBINF_03011 and EEFDBINF_02140 and EEFDBINF_02139 and EEFDBINF_03012).
- carbamimidic acid [periplasm] <-> carbamimidic acid [cytosol]. Urea transport via facilitate diffusion (periplasm), encoded by EEFDBINF_04697.
- ATP(4-) [cytosol] + sn-glycerol 3-phosphate(2-) [periplasm] + H2O [cytosol] -> ADP(3-) [cytosol] + sn-glycerol 3-phosphate(2-) [cytosol] + hydron [cytosol] + phosphate [cytosol]. sn-Glycerol 3-phosphate transport via ABC system (periplasm) (EC 3.6.3.20), encoded by EEFDBINF_04164 and EEFDBINF_04163 and EEFDBINF_04165 and EEFDBINF_04162.
- ATP(4-) [cytosol] + alpha-D-galactose [periplasm] + H2O [cytosol] -> ADP(3-) [cytosol] + alpha-D-galactose [cytosol] + hydron [cytosol] + phosphate [cytosol]. D-galactose transport via ABC system (periplasm) (EC 3.6.3.17), encoded by (EEFDBINF_02628 and EEFDBINF_02629 and EEFDBINF_02630) or (EEFDBINF_05307 and EEFDBINF_05309 and EEFDBINF_05308 and EEFDBINF_05310).
- arsenite(3-) [cytosol] + ATP(4-) [cytosol] + H2O [cytosol] -> ADP(3-) [cytosol] + arsenite(3-) [periplasm] + hydron [cytosol] + phosphate [cytosol]. arsenite efflux via ATP hydrolysis (periplasm) (EC 3.6.3.16), encoded by EEFDBINF_04216.
- cellobiose [extracellular space] + phosphonatoenolpyruvate [cytosol] -> 6-phosphonato-beta-D-glucosyl-(1->4)-D-glucose(2-) [cytosol] + pyruvate [cytosol]. cellobiose transport via PEP:Pyr PTS, encoded by (EEFDBINF_03307 and EEFDBINF_03012 and EEFDBINF_03011) or (EEFDBINF_03012 and EEFDBINF_02067 and EEFDBINF_02066 and EEFDBINF_02065 and EEFDBINF_03011).
- D-mannopyranose [periplasm] + phosphonatoenolpyruvate [cytosol] -> alpha-D-mannose 6-phosphate(2-) [cytosol] + pyruvate [cytosol]. D-mannose transport via PEP:Pyr PTS (periplasm), encoded by EEFDBINF_02141 and EEFDBINF_02140 and EEFDBINF_02139 and EEFDBINF_03012 and EEFDBINF_03011.
- maltose [periplasm] + phosphonatoenolpyruvate [cytosol] -> alpha-maltose 6'-phosphate(2-) [cytosol] + pyruvate [cytosol]. maltose transport via PEP:Pyr PTS (periplasm), encoded by EEFDBINF_01911 and EEFDBINF_03013 and EEFDBINF_03011 and EEFDBINF_03012.
- ATP(4-) [cytosol] + D-cysteine zwitterion [periplasm] + H2O [cytosol] -> ADP(3-) [cytosol] + D-cysteine zwitterion [cytosol] + hydron [cytosol] + phosphate [cytosol]. D-cysteine uptake via ABC system (periplasm), no gene assigned.
- ATP(4-) [cytosol] + D-glucopyranose [periplasm] + H2O [cytosol] -> ADP(3-) [cytosol] + D-glucopyranose [cytosol] + hydron [cytosol] + phosphate [cytosol]. D-glucose transport via ABC system (periplasm) (EC 3.6.3.17), encoded by EEFDBINF_02629 and EEFDBINF_02628 and EEFDBINF_02630.
- O-acetyl-L-serine [cytosol] -> O-acetyl-L-serine [periplasm]. O-Acetyl-L-serine export via facilitated transport, encoded by EEFDBINF_03171 or EEFDBINF_01518.
- ATP(4-) [cytosol] + sn-glycero-3-phosphoglycerol(1-) [periplasm] + H2O [cytosol] -> ADP(3-) [cytosol] + sn-glycero-3-phosphoglycerol(1-) [cytosol] + hydron [cytosol] + phosphate [cytosol]. sn-glycerol-3-phosphoglycerol transport via ABC system (periplasm), encoded by EEFDBINF_04162 and EEFDBINF_04163 and EEFDBINF_04165 and EEFDBINF_04164.
- ATP(4-) [cytosol] + 1-(sn-glycero-3-O-phosphonato)-1D-myo-inositol [periplasm] + H2O [cytosol] -> ADP(3-) [cytosol] + 1-(sn-glycero-3-O-phosphonato)-1D-myo-inositol [cytosol] + hydron [cytosol] + phosphate [cytosol]. sn-glycerol-3-phosphoethanolamine transport via ABC system (periplasm), encoded by EEFDBINF_04162 and EEFDBINF_04163 and EEFDBINF_04165 and EEFDBINF_04164.
- ATP(4-) [cytosol] + sn-glycero-3-phosphoserine(1-) [periplasm] + H2O [cytosol] -> ADP(3-) [cytosol] + sn-glycero-3-phosphoserine(1-) [cytosol] + hydron [cytosol] + phosphate [cytosol]. sn-glycerol-3-phosphoserine transport via ABC system (periplasm), encoded by EEFDBINF_04162 and EEFDBINF_04163 and EEFDBINF_04165 and EEFDBINF_04164.
- ATP(4-) [cytosol] + H2O [cytosol] + 1,2-dihexadecanoyl-sn-glycerol-3-phosphate(2-) [cytosol] -> ADP(3-) [cytosol] + hydron [cytosol] + 1,2-dihexadecanoyl-sn-glycerol-3-phosphate(2-) [periplasm] + phosphate [cytosol]. phosphatidate transport via ABC system (n-C16:0, periplasm), encoded by EEFDBINF_00975.
- D-alanyl-D-alanine zwitterion [periplasm] + ATP(4-) [cytosol] + H2O [cytosol] -> ADP(3-) [cytosol] + D-alanyl-D-alanine zwitterion [cytosol] + hydron [cytosol] + phosphate [cytosol]. D-alanyl-D-alanine (DalaDala) transport via ABC system (periplasm), encoded by (EEFDBINF_04264 and EEFDBINF_04262 and EEFDBINF_04263 and EEFDBINF_04260 and EEFDBINF_04261) or (EEFDBINF_01578 and EEFDBINF_01579 and EEFDBINF_01582 and EEFDBINF_01580 and EEFDBINF_01581).
- ATP(4-) [cytosol] + glycerophosphatidylethanolamine [periplasm] + H2O [cytosol] -> ADP(3-) [cytosol] + glycerophosphatidylethanolamine [cytosol] + hydron [cytosol] + phosphate [cytosol]. sn-glycerol-3-phosphoethanolamine transport via ABC system (periplasm), encoded by EEFDBINF_04162 and EEFDBINF_04163 and EEFDBINF_04165 and EEFDBINF_04164.
- ATP(4-) [cytosol] + choline alfoscerate [periplasm] + H2O [cytosol] -> ADP(3-) [cytosol] + choline alfoscerate [cytosol] + hydron [cytosol] + phosphate [cytosol]. sn-glycerol-3-phosphocholine transport via ABC system (periplasm), encoded by EEFDBINF_04162 and EEFDBINF_04163 and EEFDBINF_04165 and EEFDBINF_04164.
- 1,2-di-(7Z-tetradecenoyl)-sn-glycerol [periplasm] -> 1,2-di-(7Z-tetradecenoyl)-sn-glycerol [cytosol]. 1,2 diacylglycerol transport via flipping (periplasm to cytoplasm, n-C14:1), no gene assigned.
- ATP(4-) [cytosol] + H2O [cytosol] + L-prolinylglycine zwitterion [periplasm] -> ADP(3-) [cytosol] + hydron [cytosol] + phosphate [cytosol] + L-prolinylglycine zwitterion [cytosol]. L-Prolinylglycine (Pro-Gly) transport via ABC system (periplasm), encoded by EEFDBINF_04264 and EEFDBINF_04262 and EEFDBINF_04260 and EEFDBINF_04261 and EEFDBINF_04263.
- beta-D-fructofuranose [periplasm] + phosphonatoenolpyruvate [cytosol] -> beta-D-fructofuranose 6-phosphate(2-) [cytosol] + pyruvate [cytosol]. Fructose transport via PEP:Pyr PTS (f6p generating) (periplasm), encoded by EEFDBINF_02140 and EEFDBINF_02139 and EEFDBINF_03012 and EEFDBINF_02141 and EEFDBINF_03011.
- D-glucopyranose 6-phosphate(2-) [periplasm] + 2 phosphate [cytosol] -> D-glucopyranose 6-phosphate(2-) [cytosol] + 2 phosphate [periplasm]. Glucose-6-phosphate transport via phosphate antiport (periplasm), encoded by EEFDBINF_04419.
- (S)-propane-1,2-diol [periplasm] <-> (S)-propane-1,2-diol [cytosol]. (S)-Propane-1,2-diol facilitated transport (periplasm), no gene assigned.
- 2-ammonio-2-deoxy-D-glucopyranose [periplasm] + phosphonatoenolpyruvate [cytosol] -> alpha-D-glucosamine 6-phosphate(1-) [cytosol] + pyruvate [cytosol]. D-glucosamine transport via PEP:Pyr PTS (periplasm), encoded by EEFDBINF_03011 and EEFDBINF_03012 and EEFDBINF_02141 and EEFDBINF_02139 and EEFDBINF_02140.
- (R)-propane-1,2-diol [periplasm] <-> (R)-propane-1,2-diol [cytosol]. (R)-Propane-1,2-diol facilitated transport (periplasm), no gene assigned.
- ATP(4-) [cytosol] + H2O [cytosol] + (KDO)2-lipid IVA(6-) [cytosol] -> ADP(3-) [cytosol] + hydron [cytosol] + (KDO)2-lipid IVA(6-) [periplasm] + phosphate [cytosol]. KDO(2)-lipid IV A transport via ABC system (periplasm), encoded by EEFDBINF_00975.
- beta-D-fructofuranose 6-phosphate(2-) [periplasm] + 2 phosphate [cytosol] -> beta-D-fructofuranose 6-phosphate(2-) [cytosol] + 2 phosphate [periplasm]. Fructose-6-phosphate transport via phosphate antiport (periplasm), encoded by EEFDBINF_04419.
- propanal [cytosol] <-> propanal [periplasm]. propanal transport via channel (periplasm), no gene assigned.
- alpha-D-glucosamine 6-phosphate(1-) [periplasm] + 2 phosphate [cytosol] -> alpha-D-glucosamine 6-phosphate(1-) [cytosol] + 2 phosphate [periplasm]. D-Glucosamine 6-phosphate transport via phosphate antiport (periplasm), encoded by EEFDBINF_04419.
- ATP(4-) [cytosol] + H2O [cytosol] + 1,2-dihexadecanoyl-sn-glycero-3-phosphoethanolamine zwitterion [cytosol] -> ADP(3-) [cytosol] + hydron [cytosol] + 1,2-dihexadecanoyl-sn-glycero-3-phosphoethanolamine zwitterion [periplasm] + phosphate [cytosol]. phosphatidylethanolamine transport via ABC system (n-C16:0, periplasm), encoded by EEFDBINF_00975.
- 1,2 ditetradecanoylglycerol [periplasm] -> 1,2 ditetradecanoylglycerol [cytosol]. 1,2 diacylglycerol transport via flipping (periplasm to cytoplasm, n-C14:0), no gene assigned.
- 1,2-dipalmitoyl-sn-glycerol [periplasm] -> 1,2-dipalmitoyl-sn-glycerol [cytosol]. 1,2 diacylglycerol transport via flipping (periplasm to cytoplasm, n-C16:0), no gene assigned.
- 1,2-dioctadecanoyl-sn-glycerol [periplasm] -> 1,2-dioctadecanoyl-sn-glycerol [cytosol]. 1,2 diacylglycerol transport via flipping (periplasm to cytoplasm, n-C18:0), no gene assigned.
- ATP(4-) [cytosol] + H2O [cytosol] + 1,2-dimyrsitoylphosphatidate(2-) [cytosol] -> ADP(3-) [cytosol] + hydron [cytosol] + 1,2-dimyrsitoylphosphatidate(2-) [periplasm] + phosphate [cytosol]. phosphatidate transport via ABC system (n-C14:0, periplasm), encoded by EEFDBINF_00975.
- 1,2-dilauroyl-sn-glycerol [periplasm] -> 1,2-dilauroyl-sn-glycerol [cytosol]. 1,2 diacylglycerol transport via flipping (periplasm to cytoplasm, n-C12:0), no gene assigned.
- PE(0:0/14:0) [periplasm] -> PE(0:0/14:0) [cytosol]. 2-Acyl-sn-glycero-3-phosphoethanolamine (n-C14:0) transporter via facilitated diffusion (periplasm), encoded by EEFDBINF_03443.
- 2-hexadecanoyl-sn-glycero-3-phosphoethanolamine zwitterion [periplasm] -> 2-hexadecanoyl-sn-glycero-3-phosphoethanolamine zwitterion [cytosol]. 2-Acyl-sn-glycero-3-phosphoethanolamine (n-C16:0) transporter via facilitated diffusion (periplasm), encoded by EEFDBINF_03443.
- 2-octadecanoyl-sn-glycero-3-phosphoethanolamine [periplasm] -> 2-octadecanoyl-sn-glycero-3-phosphoethanolamine [cytosol]. 2-Acyl-sn-glycero-3-phosphoethanolamine (n-C18:0) transporter via facilitated diffusion (periplasm), encoded by EEFDBINF_03443.
- ATP(4-) [cytosol] + H2O [cytosol] + 1,2-distearoylphosphatidylethanolamine zwitterion [cytosol] -> ADP(3-) [cytosol] + hydron [cytosol] + 1,2-distearoylphosphatidylethanolamine zwitterion [periplasm] + phosphate [cytosol]. phosphatidylethanolamine transport via ABC system (n-C18:0, periplasm), encoded by EEFDBINF_00975.
- ATP(4-) [cytosol] + L-cysteinylglycine zwitterion [periplasm] + H2O [cytosol] -> ADP(3-) [cytosol] + L-cysteinylglycine zwitterion [cytosol] + hydron [cytosol] + phosphate [cytosol]. L-Cysteinylglycine (Cys-Gly) transport via ABC system (periplasm), encoded by EEFDBINF_04264 and EEFDBINF_04262 and EEFDBINF_04263 and EEFDBINF_04260 and EEFDBINF_04261.
- 1,2-di-palmitoleoyl-2-sn-glycerol [periplasm] -> 1,2-di-palmitoleoyl-2-sn-glycerol [cytosol]. 1,2 diacylglycerol transport via flipping (periplasm to cytoplasm, n-C16:1), no gene assigned.
- 1,2-di-[(11Z)-octadecenoyl]glycerol [periplasm] -> 1,2-di-[(11Z)-octadecenoyl]glycerol [cytosol]. 1,2 diacylglycerol transport via flipping (periplasm to cytoplasm, n-C18:1), no gene assigned.
- sodium(1+) [periplasm] + propionate [periplasm] -> sodium(1+) [cytosol] + propionate [cytosol]. Na+/Propionate symporter (periplasm), encoded by EEFDBINF_01117.
- D-xylonate [periplasm] <-> D-xylonate [cytosol]. D-xylonate reversible tranposrt (periplasm), no gene assigned.
- 2-deoxy-D-glucopyranose [periplasm] + phosphonatoenolpyruvate [cytosol] -> 2-deoxy-D-glucopyranose 6-phosphate(2-) [cytosol] + pyruvate [cytosol]. 2-Deoxy-D-glucose transport via PEP:Pyr PTS (periplasm), encoded by EEFDBINF_03011 and EEFDBINF_02139 and EEFDBINF_02141 and EEFDBINF_03012 and EEFDBINF_02140.
- hydroquinone O-beta-D-glucopyranoside [periplasm] + phosphonatoenolpyruvate [cytosol] -> arbutin 6-phosphate(2-) [cytosol] + pyruvate [cytosol]. arbutin transport via PEP:Pyr PTS (periplasm), encoded by (EEFDBINF_04477 and EEFDBINF_03012 and EEFDBINF_03011) or (EEFDBINF_03307 and EEFDBINF_03012 and EEFDBINF_03011).
- pyridoxal [periplasm] -> pyridoxal [cytosol]. pyridoxal import, no gene assigned.
- 2,3-diketogulonate [periplasm] + sodium(1+) [periplasm] -> 2,3-diketogulonate [cytosol] + sodium(1+) [cytosol]. Na+/ 2,3-Dioxo-L-gulonate symport (periplasm), encoded by EEFDBINF_04302 and EEFDBINF_04304 and EEFDBINF_04303.
- pyridoxine [periplasm] -> pyridoxine [cytosol]. pyridoxine import, no gene assigned.
- pyridoxaminium(1+) [periplasm] -> pyridoxaminium(1+) [cytosol]. pyridoxamine import, no gene assigned.
- N,N'-diacetylchitobiose [periplasm] + phosphonatoenolpyruvate [cytosol] -> diacetylchitobiose-6'-phosphate(2-) [cytosol] + pyruvate [cytosol]. chitobiose transport via PEP:Pyr PTS (periplasm), encoded by EEFDBINF_02067 and EEFDBINF_02066 and EEFDBINF_02065 and EEFDBINF_03011 and EEFDBINF_03012.
- fluoride [cytosol] -> fluoride [periplasm]. F- efflux transport, encoded by EEFDBINF_00652.
- 3-sulfopropanediol(1-) [cytosol] -> 3-sulfopropanediol(1-) [periplasm]. 2,3-dihydroxypropane 1-sulfonate transporter, encoded by EEFDBINF_04640.
- 6-sulfo-alpha-D-quinovose(1-) [periplasm] -> 6-sulfo-alpha-D-quinovose(1-) [cytosol]. sulfoquinovose transporter, encoded by EEFDBINF_04639.
- (-)-quinic acid [periplasm] <-> (-)-quinic acid [cytosol]. Quinate transport (periplasm), no gene assigned.
- ATP(4-) [cytosol] + glycerol 2-phosphate(2-) [periplasm] + H2O [cytosol] -> ADP(3-) [cytosol] + glycerol 2-phosphate(2-) [cytosol] + hydron [cytosol] + phosphate [cytosol]. sn-Glycerol 2-phosphate transport via ABC system (periplasm), encoded by EEFDBINF_04162 and EEFDBINF_04165 and EEFDBINF_04163 and EEFDBINF_04164.
- L-cystine [cytosol] -> L-cystine [periplasm]. cystine efflux transport, encoded by EEFDBINF_04717.
- pseudouridine [periplasm] -> pseudouridine [cytosol]. pseudouridine transport via permease, encoded by EEFDBINF_02646.
- methane [cytosol] -> methane [periplasm]. Methane Transport(periplasm), no gene assigned.
- copper(1+) [cytosol] -> copper(1+) [periplasm]. copper transport out via permease (no H+), encoded by EEFDBINF_04016 or EEFDBINF_00494 or EEFDBINF_01705 or EEFDBINF_00602 or EEFDBINF_05072 or EEFDBINF_03563 or EEFDBINF_00869.
- CO2 [periplasm] <-> CO2 [cytosol]. CO2 transporter via diffusion (periplasm), spontaneous (no gene).
- acetaldehyde [periplasm] <-> acetaldehyde [cytosol]. acetaldehyde reversible transport (periplasm), spontaneous (no gene).
- formaldehyde [periplasm] <-> formaldehyde [cytosol]. formaldehyde transport via diffusion (periplasm), spontaneous (no gene).
- hydrogen sulfide [cytosol] -> hydrogen sulfide [periplasm]. h2s transport (periplasm), spontaneous (no gene).
- dihydrogen [periplasm] <-> dihydrogen [cytosol]. hydrogen transport diffusion (periplasm), spontaneous (no gene).
- methanol [periplasm] <-> methanol [cytosol]. Methanol reversible transport via diffusion (periplasm), spontaneous (no gene).
- ethanol [periplasm] <-> ethanol [cytosol]. ethanol reversible transport via diffusion (periplasm), spontaneous (no gene).
- dimethyl sulfoxide [periplasm] <-> dimethyl sulfoxide [cytosol]. Dimethyl sulfoxide transport via diffusion (periplasm), spontaneous (no gene).
- aldehydo-D-allose [periplasm] + ATP(4-) [cytosol] + H2O [cytosol] -> ADP(3-) [cytosol] + aldehydo-D-allose [cytosol] + hydron [cytosol] + phosphate [cytosol]. D-allose transport via ABC system (periplasm), encoded by GAP.
- galactitol [periplasm] + phosphonatoenolpyruvate [cytosol] -> galactitol 1-phosphate(2-) [cytosol] + pyruvate [cytosol]. Galactitol transport via PEP:Pyr PTS (periplasm), encoded by GAP.
- ATP(4-) [cytosol] + H2O [cytosol] + methylphosphonate(1-) [periplasm] -> ADP(3-) [cytosol] + hydron [cytosol] + methylphosphonate(1-) [cytosol] + phosphate [cytosol]. methylpshophonic acid abc transporter, encoded by GAP.
- ATP(4-) [cytosol] + H2O [cytosol] + L-valine zwitterion [periplasm] -> ADP(3-) [cytosol] + hydron [cytosol] + phosphate [cytosol] + L-valine zwitterion [cytosol]. L-valine transport via ABC system (periplasm), encoded by EEFDBINF_04169 and EEFDBINF_04168 and EEFDBINF_04172 and EEFDBINF_04167 and EEFDBINF_04166.
- hydron [periplasm] + L-valine zwitterion [cytosol] -> hydron [cytosol] + L-valine zwitterion [periplasm]. L-valine transport out via proton antiport (periplasm), encoded by (EEFDBINF_03275 and EEFDBINF_03274) or EEFDBINF_05052.
- hydron [periplasm] + L-valine zwitterion [periplasm] -> hydron [cytosol] + L-valine zwitterion [cytosol]. L-valine reversible transport via proton symport (periplasm), encoded by EEFDBINF_00427.
- L-alanine [periplasm] + ATP(4-) [cytosol] + H2O [cytosol] -> ADP(3-) [cytosol] + L-alanine [cytosol] + hydron [cytosol] + phosphate [cytosol]. L-alanine transport via ABC system (periplasm), encoded by EEFDBINF_04166 and EEFDBINF_04168 and EEFDBINF_04167 and EEFDBINF_04172 and EEFDBINF_04169.
- L-alanine [cytosol] -> L-alanine [periplasm]. L-alanine export via facilited diffusion, encoded by EEFDBINF_03263.
- L-alanine [periplasm] + sodium(1+) [periplasm] -> L-alanine [cytosol] + sodium(1+) [cytosol]. L-alanine transport in via sodium symport (periplasm), encoded by EEFDBINF_00006.
- L-alanine [periplasm] + hydron [periplasm] -> L-alanine [cytosol] + hydron [cytosol]. L-alanine transport in via proton symport (periplasm), encoded by EEFDBINF_05125.
- ATP(4-) [cytosol] + L-cysteine zwitterion [periplasm] + H2O [cytosol] -> ADP(3-) [cytosol] + L-cysteine zwitterion [cytosol] + hydron [cytosol] + phosphate [cytosol]. L-cysteine uptake via ABC system (periplasm) (EC 3.6.3.21), encoded by EEFDBINF_02321 and EEFDBINF_02323 and EEFDBINF_02320.
- ATP(4-) [cytosol] + L-cysteine zwitterion [cytosol] + H2O [cytosol] -> ADP(3-) [cytosol] + L-cysteine zwitterion [periplasm] + hydron [cytosol] + phosphate [cytosol]. L-cysteine export via ABC system (cytoplasm to periplasm) (EC 3.6.3.21), encoded by EEFDBINF_00948 and EEFDBINF_00947.
- L-cysteine zwitterion [cytosol] -> L-cysteine zwitterion [periplasm]. L-cysteine export via facilitated transport, encoded by EEFDBINF_03171 or EEFDBINF_01518.
- ATP(4-) [cytosol] + H2O [cytosol] + L-leucine zwitterion [periplasm] -> ADP(3-) [cytosol] + hydron [cytosol] + L-leucine zwitterion [cytosol] + phosphate [cytosol]. L-leucine transport via ABC system (periplasm), encoded by (EEFDBINF_04167 and EEFDBINF_04172 and EEFDBINF_04169 and EEFDBINF_04166 and EEFDBINF_04168) or (EEFDBINF_04170 and EEFDBINF_04168 and EEFDBINF_04167 and EEFDBINF_04169 and EEFDBINF_04166).
- hydron [periplasm] + L-leucine zwitterion [cytosol] -> hydron [cytosol] + L-leucine zwitterion [periplasm]. L-leucine transport out via proton antiport (periplasm), encoded by EEFDBINF_02119 or EEFDBINF_05052.
- hydron [periplasm] + L-leucine zwitterion [periplasm] -> hydron [cytosol] + L-leucine zwitterion [cytosol]. L-leucine reversible transport via proton symport (periplasm), encoded by EEFDBINF_00427.
- ATP(4-) [cytosol] + H2O [cytosol] + L-methionine [periplasm] -> ADP(3-) [cytosol] + hydron [cytosol] + L-methionine [cytosol] + phosphate [cytosol]. L-methionine transport via ABC system (periplasm), encoded by EEFDBINF_00196 and EEFDBINF_00195 and EEFDBINF_00197.
- hydron [periplasm] + L-methionine [cytosol] -> hydron [cytosol] + L-methionine [periplasm]. L-methionine tranport out via proton antiport (periplasm), encoded by EEFDBINF_02119 or EEFDBINF_05052.
- sodium(1+) [periplasm] + L-serine [periplasm] -> sodium(1+) [cytosol] + L-serine [cytosol]. L-serine via sodium symport (periplasm), encoded by EEFDBINF_03809.
- L-serine [cytosol] -> L-serine [periplasm]. L-serine export via facilitated transport, encoded by EEFDBINF_01518.
- hydron [periplasm] + L-serine [periplasm] -> hydron [cytosol] + L-serine [cytosol]. L-serine reversible transport via proton symport (periplasm), encoded by EEFDBINF_03397 or EEFDBINF_03838.
- ATP(4-) [cytosol] + H2O [cytosol] + L-isoleucine zwitterion [periplasm] -> ADP(3-) [cytosol] + hydron [cytosol] + L-isoleucine zwitterion [cytosol] + phosphate [cytosol]. L-isoleucine transport via ABC system (periplasm), encoded by EEFDBINF_04168 and EEFDBINF_04167 and EEFDBINF_04172 and EEFDBINF_04169 and EEFDBINF_04166.
- hydron [periplasm] + L-isoleucine zwitterion [cytosol] -> hydron [cytosol] + L-isoleucine zwitterion [periplasm]. L-isoleucine transport out via proton antiport (periplasm), encoded by EEFDBINF_05052.
- hydron [periplasm] + L-isoleucine zwitterion [periplasm] -> hydron [cytosol] + L-isoleucine zwitterion [cytosol]. L-isoleucine reversible transport via proton symport (periplasm), encoded by EEFDBINF_00427.
- ATP(4-) [cytosol] + H2O [cytosol] + spermidine(3+) [periplasm] -> ADP(3-) [cytosol] + hydron [cytosol] + phosphate [cytosol] + spermidine(3+) [cytosol]. spermidine transport via ABC system (periplasm) (EC 3.6.3.31), encoded by (EEFDBINF_01295 and EEFDBINF_01351 and EEFDBINF_01296 and EEFDBINF_01352) or (EEFDBINF_01625 and EEFDBINF_01626 and EEFDBINF_01627 and EEFDBINF_01628).
- hydron [periplasm] + spermidine(3+) [cytosol] -> hydron [cytosol] + spermidine(3+) [periplasm]. spermidine transport out via proton antiport (periplasm), encoded by EEFDBINF_01890 and EEFDBINF_01889.
- ATP(4-) [cytosol] + glutathionate(1-) [periplasm] + H2O [cytosol] -> ADP(3-) [cytosol] + glutathionate(1-) [cytosol] + hydron [cytosol] + phosphate [cytosol]. Reduced glutathione via ABC system (periplasm), encoded by EEFDBINF_00892 and EEFDBINF_00891 and EEFDBINF_00890 and EEFDBINF_00893.
- ATP(4-) [cytosol] + glutathionate(1-) [cytosol] + H2O [cytosol] -> ADP(3-) [cytosol] + glutathionate(1-) [periplasm] + hydron [cytosol] + phosphate [cytosol]. glutathione export via ABC system (cytoplasm to periplasm), encoded by EEFDBINF_00947 and EEFDBINF_00948.
- glycine [periplasm] + sodium(1+) [periplasm] -> glycine [cytosol] + sodium(1+) [cytosol]. glycine transport in via sodium symport (periplasm), encoded by EEFDBINF_00006.
- glycine [cytosol] <-> glycine [periplasm]. glycine transport via facillitated diffusion, encoded by EEFDBINF_04697.
- glycine [periplasm] + hydron [periplasm] -> glycine [cytosol] + hydron [cytosol]. glycine transport in via proton symport (periplasm), encoded by EEFDBINF_02122 or EEFDBINF_05125.
- hydron [periplasm] + psicosyllysine(1+) [periplasm] -> hydron [cytosol] + psicosyllysine(1+) [cytosol]. psicoselysine transport via proton symport (periplasm), encoded by EEFDBINF_04084.
- beta-alanine [periplasm] + hydron [periplasm] -> beta-alanine [cytosol] + hydron [cytosol]. beta-alanine transport in via proton symport (periplasm), encoded by EEFDBINF_05125.
- D-alanine [periplasm] + hydron [periplasm] -> D-alanine [cytosol] + hydron [cytosol]. D-alanine transport in via proton symport (periplasm), encoded by EEFDBINF_05125.
- L-galactonate [periplasm] + hydron [periplasm] -> L-galactonate [cytosol] + hydron [cytosol]. L-galactonate transport via proton symport (periplasm), encoded by EEFDBINF_05408.
- hydron [periplasm] + thymine [cytosol] -> hydron [cytosol] + thymine [periplasm]. thymine transport out via proton antiport (periplasm), no gene assigned.
- ethanolaminium(1+) [periplasm] + hydron [periplasm] -> ethanolaminium(1+) [cytosol] + hydron [cytosol]. ethanolamine transport in via proton symport, no gene assigned.
- L-alanyl-L-glutamate(1-) [periplasm] + hydron [periplasm] -> L-alanyl-L-glutamate(1-) [cytosol] + hydron [cytosol]. L-alanyl-L-glutamate transport in via proton symport (periplasm), encoded by EEFDBINF_01925 or EEFDBINF_04209 or EEFDBINF_00728.
- L-alanyl-D-glutamate(1-) [periplasm] + hydron [periplasm] -> L-alanyl-D-glutamate(1-) [cytosol] + hydron [cytosol]. L-alanyl-D-glutamate transport in via proton symport (periplasm), encoded by EEFDBINF_00728 or EEFDBINF_01925 or EEFDBINF_04209.
- biotinate [periplasm] + hydron [periplasm] -> biotinate [cytosol] + hydron [cytosol]. Biotin transport via proton symport (periplasm), no gene assigned.
- 3 hydron [periplasm] + D-tartrate(2-) [periplasm] -> 3 hydron [cytosol] + D-tartrate(2-) [cytosol]. D-tartrate transport via proton symport (3 H) (periplasm), encoded by EEFDBINF_05021.
- (2R,4S)-2-methyltetrahydrofuran-2,3,3,4-tetrol [cytosol] -> (2R,4S)-2-methyltetrahydrofuran-2,3,3,4-tetrol [periplasm]. quorum signal AI-2 exporter, encoded by EEFDBINF_01891.
- ATP(4-) [cytosol] + H2O [cytosol] + (2R,4S)-2-methyltetrahydrofuran-2,3,3,4-tetrol [periplasm] -> ADP(3-) [cytosol] + hydron [cytosol] + (2R,4S)-2-methyltetrahydrofuran-2,3,3,4-tetrol [cytosol] + phosphate [cytosol]. autoinducer-2 ABC transporter, encoded by EEFDBINF_01545 and EEFDBINF_01548 and EEFDBINF_01546 and EEFDBINF_01547.
- Cholate c [cytosol] + hydron [periplasm] -> Cholate c [periplasm] + hydron [cytosol]. cholate transport via proton antiport, encoded by EEFDBINF_05388.
- 4-hydroxybenzoate [cytosol] + hydron [periplasm] -> 4-hydroxybenzoate [periplasm] + hydron [cytosol]. 4-hydroxybenzoate transport out via antiporter, encoded by EEFDBINF_03957 and EEFDBINF_03958.
- hydron [periplasm] + 7H-purine-2,6,8-triol [periplasm] -> hydron [cytosol] + 7H-purine-2,6,8-triol [cytosol]. uric acid transporter, encoded by EEFDBINF_03527.
- hydron [periplasm] + S-methyl-L-methionine [periplasm] -> hydron [cytosol] + S-methyl-L-methionine [cytosol]. S-methylmethionine permease (periplasm), encoded by GAP.